Pyrimidine Metabolism (SMP0446359)

Organism: Bacteroides ovatus SD CMC 3f
Category: Metabolite Pathway / Metabolic
Propagated by homology from SMP0000959

Description
The metabolism of pyrimidines begins with L-glutamine interacting with water molecule and a hydrogen carbonate through an ATP driven carbamoyl phosphate synthetase resulting in a hydrogen ion, an ADP, a phosphate, an L-glutamic acid and a carbamoyl phosphate. The latter compound interacts with an L-aspartic acid through a aspartate transcarbamylase resulting in a phosphate, a hydrogen ion and a N-carbamoyl-L-aspartate. The latter compound interacts with a hydrogen ion through a dihydroorotase resulting in the release of a water molecule and a 4,5-dihydroorotic acid. This compound interacts with an ubiquinone-1 through a dihydroorotate dehydrogenase, type 2 resulting in a release of an ubiquinol-1 and an orotic acid. The orotic acid then interacts with a phosphoribosyl pyrophosphate through a orotate phosphoribosyltransferase resulting in a pyrophosphate and an orotidylic acid. The latter compound then interacts with a hydrogen ion through an orotidine-5 '-phosphate decarboxylase, resulting in an release of carbon dioxide and an Uridine 5' monophosphate. The Uridine 5' monophosphate process to get phosphorylated by an ATP driven UMP kinase resulting in the release of an ADP and an Uridine 5--diphosphate. Uridine 5-diphosphate can be metabolized in multiple ways in order to produce a Deoxyuridine triphosphate. 1.-Uridine 5-diphosphate interacts with a reduced thioredoxin through a ribonucleoside diphosphate reductase 1 resulting in the release of a water molecule and an oxidized thioredoxin and an dUDP. The dUDP is then phosphorylated by an ATP through a nucleoside diphosphate kinase resulting in the release of an ADP and a DeoxyUridine triphosphate. 2.-Uridine 5-diphosphate interacts with a reduced NrdH glutaredoxin-like protein through a Ribonucleoside-diphosphate reductase 1 resulting in a release of a water molecule, an oxidized NrdH glutaredoxin-like protein and a dUDP. The dUDP is then phosphorylated by an ATP through a nucleoside diphosphate kinase resulting in the release of an ADP and a DeoxyUridine triphosphate. 3.-Uridine 5-diphosphate is phosphorylated by an ATP-driven nucleoside diphosphate kinase resulting in an ADP and an Uridinetriphosphate. The latter compound interacts with a reduced flavodoxin through ribonucleoside-triphosphate reductase resulting in the release of an oxidized flavodoxin, a water molecule and a Deoxyuridine triphosphate 4.-Uridine 5-diphosphate is phosphorylated by an ATP-driven nucleoside diphosphate kinase resulting in an ADP and an Uridinetriphosphate The uridine triphosphate interacts with a L-glutamine and a water molecule through an ATP driven CTP synthase resulting in an ADP, a phosphate, a hydrogen ion, an L-glutamic acid and a cytidine triphosphate. The cytidine triphosphate interacts with a reduced flavodoxin through a ribonucleoside-triphosphate reductase resulting in the release of a water molecule, an oxidized flavodoxin and a dCTP. The dCTP interacts with a water molecule and a hydrogen ion through a dCTP deaminase resulting in a release of an ammonium molecule and a Deoxyuridine triphosphate. 5.-Uridine 5-diphosphate is phosphorylated by an ATP-driven nucleoside diphosphate kinase resulting in an ADP and an Uridinetriphosphate The uridine triphosphate interacts with a L-glutamine and a water molecule through an ATP driven CTP synthase resulting in an ADP, a phosphate, a hydrogen ion, an L-glutamic acid and a cytidine triphosphate. The cytidine triphosphate then interacts spontaneously with a water molecule resulting in the release of a phosphate, a hydrogen ion and a CDP. The CDP then interacts with a reduced NrdH glutaredoxin-like protein through a ribonucleoside-diphosphate reductase 2 resulting in the release of a water molecule, an oxidized NrdH glutaredoxin-like protein and a dCDP. The dCDP is then phosphorylated through an ATP driven nucleoside diphosphate kinase resulting in an ADP and a dCTP. The dCTP interacts with a water molecule and a hydrogen ion through a dCTP deaminase resulting in a release of an ammonium molecule and a Deoxyuridine triphosphate. 6.-Uridine 5-diphosphate is phosphorylated by an ATP-driven nucleoside diphosphate kinase resulting in an ADP and an Uridinetriphosphate The uridine triphosphate interacts with a L-glutamine and a water molecule through an ATP driven CTP synthase resulting in an ADP, a phosphate, a hydrogen ion, an L-glutamic acid and a cytidine triphosphate. The cytidine triphosphate then interacts spontaneously with a water molecule resulting in the release of a phosphate, a hydrogen ion and a CDP. The CDP interacts with a reduced thioredoxin through a ribonucleoside diphosphate reductase 1 resulting in a release of a water molecule, an oxidized thioredoxin and a dCDP. The dCDP is then phosphorylated through an ATP driven nucleoside diphosphate kinase resulting in an ADP and a dCTP. The dCTP interacts with a water molecule and a hydrogen ion through a dCTP deaminase resulting in a release of an ammonium molecule and a Deoxyuridine triphosphate. The deoxyuridine triphosphate then interacts with a water molecule through a nucleoside triphosphate pyrophosphohydrolase resulting in a release of a hydrogen ion, a phosphate and a dUMP. The dUMP then interacts with a methenyltetrahydrofolate through a thymidylate synthase resulting in a dihydrofolic acid and a 5-thymidylic acid. Then 5-thymidylic acid is then phosphorylated through a nucleoside diphosphate kinase resulting in the release of an ADP and thymidine 5'-triphosphate.